Alternate Carbon Metabolism in Mycoplasma verecundum ATCC 27862
Subsystem of EMBL GEMs Mycoplasma verecundum ATCC 27862, a genome-scale metabolic model of Mycoplasma verecundum ATCC 27862. It holds 24 reactions and 8 genes.
The model file names no subsystems; reactions are grouped by the subsystem or pathway that their identifiers have in BiGG, VMH, KEGG or MetaCyc, so a group may be only a fragment of its pathway.

- (S)-Propane-1,2-diol [extracellular space] <-> (S)-Propane-1,2-diol [cytosol]. S-Propane-1,2-diol facilitated transport, no gene assigned.
- H+ + L-Lactaldehyde + NADH <-> (S)-Propane-1,2-diol + NAD+ in the cytosol. Lacaldehyde reductase (S-propane-1,2-diol forming) (EC 1.1.1.77), encoded by WP_078747234.1.
- D-Glyceraldehyde + H+ + NADH <-> Glycerol + NAD+ in the cytosol. Alcohol dehydrogenase (glycerol) (EC 1.1.1.72), no gene assigned.
- D-Fructose 6-phosphate + H2O -> D-Fructose + Phosphate in the cytosol. D-fructose 6-phosphate phosphatase, encoded by WP_078746918.1.
- D-Glucose <-> D-Fructose in the cytosol. Xylose isomerase (EC 5.3.1.5), no gene assigned.
- ATP + D-Fructose 1-phosphate -> ADP + D-Fructose 1,6-bisphosphate + H+ in the cytosol. Fructose-1-phosphate kinase (EC 2.7.1.56), no gene assigned.
- Glycerol 3-phosphate + NADP+ <-> Dihydroxyacetone phosphate + H+ + NADPH in the cytosol. Glycerol-3-phosphate dehydrogenase (NADP) (EC 1.1.1.94), encoded by WP_078746927.1.
- Glycerol 3-phosphate + H2O -> Glycerol + Phosphate in the cytosol. Glycerol-3-phosphatase (EC 3.1.3.21), encoded by WP_078746918.1.
- 2-Demethylmenaquinone 8 + Glycolate -> 2-Demethylmenaquinol 8 + Glyoxylate in the cytosol. Glycolate oxidase, no gene assigned.
- Hydroxypyruvate <-> 2-Hydroxy-3-oxopropanoate in the cytosol. Hydroxypyruvate isomerase (EC 5.3.1.22), no gene assigned.
- 2-Hydroxy-3-oxopropanoate + H+ + NADH <-> (R)-Glycerate + NAD+ in the cytosol. Tartronate semialdehyde reductase (EC 1.1.1.60), no gene assigned.
- H+ + Hydroxypyruvate + NADH -> (R)-Glycerate + NAD+ in the cytosol. Hydroxypyruvate reductase (NADH) (EC 1.1.1.81), encoded by WP_078747346.1.
- D-Glucose 1-phosphate <-> D-Glucose 6-phosphate in the cytosol. Phosphoglucomutase (EC 5.4.2.5), encoded by WP_078746810.1.
- Alpha-D-Ribose 1-phosphate <-> Alpha-D-Ribose 5-phosphate in the cytosol. Phosphopentomutase (EC 5.4.2, 5.4.2.2, 5.4.2.7), encoded by WP_078747098.1.
- H2O + Alpha-D-Ribose 5-phosphate -> Phosphate + D-Ribose in the cytosol. Ribose 5-phosphate phosphatase, encoded by WP_078746918.1.
- ATP + D-Ribose -> ADP + H+ + Alpha-D-Ribose 5-phosphate in the cytosol. Ribokinase (EC 2.7.1.15), no gene assigned.
- 2-Deoxy-D-ribose 1-phosphate <-> 2-Deoxy-D-ribose 5-phosphate in the cytosol. Phosphopentomutase 2 (deoxyribose) (EC 5.4.2.7), encoded by WP_078747098.1.
- 2-Deoxy-D-ribose 5-phosphate -> Acetaldehyde + Glyceraldehyde 3-phosphate in the cytosol. Deoxyribose-phosphate aldolase (EC 4.1.2.4), encoded by WP_078747145.1.
- Acetaldehyde + H2O + NAD+ -> Acetate + 2 H+ + NADH in the cytosol. Aldehyde dehydrogenase (acetaldehyde, NAD) (EC 1.2.1.5), encoded by WP_078747234.1.
- ATP + CoA + Propionate (n-C3:0) -> ADP + Phosphate + Propanoyl-CoA in the cytosol. Acetate-CoA ligase (ADP-forming) (EC 6.2.1.13), no gene assigned.
- Phosphate + Propanoyl-CoA -> CoA + Propanoyl phosphate in the cytosol. Phosphate acetyltransferase (EC 2.3.1.8), no gene assigned.
- ADP + Propanoyl phosphate <-> ATP + Propionate (n-C3:0) in the cytosol. Propionate kinase (EC 2.7.2.15), encoded by WP_078746961.1.
- ATP + D-Mannose -> ADP + H+ + D-Mannose 6-phosphate in the cytosol. Hexokinase (D-mannose:ATP) (EC 2.7.1.7), no gene assigned.
- H2O + D-Mannose 6-phosphate -> D-Mannose + Phosphate in the cytosol. Mannose 6-phosphate phosphatase, encoded by WP_078746918.1.

Genes: WP_078747234.1, WP_078747145.1, WP_078746918.1, WP_078746927.1, WP_078747346.1, WP_078746810.1, WP_078746961.1, WP_078747098.1